IMP synthesis in an organism or community that the file does not name
Subsystem of Model Exported from COBRA Toolbox (emilpaulitz/PCM), a genome-scale metabolic model of an organism or community that the file does not name. It holds 7 reactions and 7 genes.

reaction | equation | compartment | EC | gene rule | PMID
AICARTf_h: AICAR transformylase | 10-Formyltetrahydrofolate + 5-amino-1-(5-phospho-D-ribosyl)imidazole-4-carboxamide → 5,6,7,8-Tetrahydrofolate + 5-Formamidoimidazole-4-carboxamide ribotide | chloroplast | 2.1.2.3 | ATTaz_0_2G34000 | -
PRAGL_h: PRAM_GAR lygase | Adenosine 5-triphosphate + Glycine + 5-phospho-beta-D-ribosylaminium → Adenosine 5-diphosphate + Orthophosphate + H+, proton + 5-phosphoribosylglycineamide | chloroplast | 6.3.4.13 | ATTaz_0_1G18610 | -
MTHFT_h: MTHF_nfgar formyltransferase | 10-Formyltetrahydrofolate + 5-phosphoribosylglycineamide → H+, proton + 5,6,7,8-Tetrahydrofolate + 5-phosphoribosyl-formylglycinamide | chloroplast | 2.1.2.2 | ATTaz_0_1G37500 | -
FGAMAL_h: FGAM_L-glutamate amido-ligase | H2O, water + Adenosine 5-triphosphate + Glutamine + 5-phosphoribosyl-formylglycinamide → Adenosine 5-diphosphate + Orthophosphate + Glutamate + H+, proton + 5-phosphoribosyl-N-formyl glycineamidine | chloroplast | 6.3.5.3 | ATTaz_0_1G65600 | -
FPAL_h: 2-Formamido-5-phospo-ribosyl acetamide cyclo-ligase | Adenosine 5-triphosphate + 5-phosphoribosyl-N-formyl glycineamidine → Adenosine 5-diphosphate + Orthophosphate + H+, proton + 5-Aminoimidazole ribonucleotide | chloroplast | 6.3.3.1 | ATTaz_0_3G50510 | -
PIMCARCL_h: PIMCAR carboxy-lyase | CO2, carbon dioxide + 5-Aminoimidazole ribonucleotide → H+, proton + 5-amino-1-(5-phosphonato-D-ribosyl)imidazolium-4-carboxylate | chloroplast | 4.1.1.21 | ATTaz_0_2G36570 | -
SAICARS_h: SAICAR synthetase | Adenosine 5-triphosphate + Aspartate + 5-amino-1-(5-phosphonato-D-ribosyl)imidazolium-4-carboxylate → Adenosine 5-diphosphate + Orthophosphate + 2 H+, proton + (2S)-2-[5-amino-1-(5-O-phosphonato-beta-D-ribosyl)imidazole-4-carboxamido]succinate | chloroplast | 6.3.2.6 | ATTaz_0_3G30420 | -

Genes: ATTaz_0_2G34000, ATTaz_0_1G65600, ATTaz_0_3G50510, ATTaz_0_1G37500, ATTaz_0_2G36570, ATTaz_0_1G18610, ATTaz_0_3G30420